Psychrobacter_sp__A36_bc80__testmultiplegenomes_RAST_fbamodel_SEED_model (TheMEMOLab/SalmonMicrobialGenomeAtlas_SMGA), a genome-scale metabolic model of Psychrobacter sp.: subsystems with one or two reactions
The model file names no subsystems; reactions are grouped by the subsystem or pathway that their identifiers have in BiGG, VMH, KEGG or MetaCyc, so a group may be only a fragment of its pathway.

glycerol-3-phosphate to cytochrome bo oxidase electron transfer
- Glycerol-3-phosphate + Ubiquinone-8 => Glycerone-phosphate + Ubiquinol-8 in the cytosol_0. sn glycerol 3 phosphate ubiquinone 8 oxidoreductase (EC 1.1.5.3, 1.1.99.5), encoded by Psychrobacter_sp._A36_bc80__testmultiplegenomes.RAST.CDS.676 or Psychrobacter_sp._A36_bc80__testmultiplegenomes.RAST.CDS.677.
- Glycerol-3-phosphate + 2-Demethylmenaquinone 8 => Glycerone-phosphate + 2-Demethylmenaquinol 8 in the cytosol_0. anaerobic glycerol 3 phosphate dehydrogenase (EC 1.1.5.3, 1.1.99.5), encoded by Psychrobacter_sp._A36_bc80__testmultiplegenomes.RAST.CDS.677 or Psychrobacter_sp._A36_bc80__testmultiplegenomes.RAST.CDS.676.

(aminomethyl)phosphonate degradation
- H2O + PPi => 2 Phosphate + H+ in the cytosol_0. diphosphate phosphohydrolase (EC 3.6.1.1), encoded by Psychrobacter_sp._A36_bc80__testmultiplegenomes.RAST.CDS.3123.

Taurine and hypotaurine metabolism
- ATP + Acetate <=> ADP + Acetylphosphate in the cytosol_0. ATP:acetate phosphotransferase (EC 2.7.2.1, 2.7.2.15), encoded by Psychrobacter_sp._A36_bc80__testmultiplegenomes.RAST.CDS.286.
- Phosphate + Acetyl-CoA <=> CoA + Acetylphosphate in the cytosol_0. acetyl CoA phosphate acetyltransferase (EC 2.3.1.8), encoded by Psychrobacter_sp._A36_bc80__testmultiplegenomes.RAST.CDS.288 or Psychrobacter_sp._A36_bc80__testmultiplegenomes.RAST.CDS.287.

Carbon fixation in photosynthetic organisms
- Sedoheptulose 1,7-bisphosphate <=> Glycerone-phosphate + D-Erythrose4-phosphate in the cytosol_0. Sedoheptulose 1,7-bisphosphate D-glyceraldehyde-3-phosphate-lyase (EC 4.1.2.-, 4.1.2.13), encoded by (Psychrobacter_sp._A36_bc80__testmultiplegenomes.RAST.CDS.3313 or Psychrobacter_sp._A36_bc80__testmultiplegenomes.RAST.CDS.3315 or Psychrobacter_sp._A36_bc80__testmultiplegenomes.RAST.CDS.3314) or (Psychrobacter_sp._A36_bc80__testmultiplegenomes.RAST.CDS.554 or Psychrobacter_sp._A36_bc80__testmultiplegenomes.RAST.CDS.556 or Psychrobacter_sp._A36_bc80__testmultiplegenomes.RAST.CDS.555).
- D-fructose-6-phosphate + Glyceraldehyde3-phosphate <=> D-Xylulose5-phosphate + D-Erythrose4-phosphate in the cytosol_0. D Fructose 6 phosphate D glyceraldehyde 3 phosphate glycolaldehyde transferase (EC 2.2.1.1), encoded by Psychrobacter_sp._A36_bc80__testmultiplegenomes.RAST.CDS.1757 or Psychrobacter_sp._A36_bc80__testmultiplegenomes.RAST.CDS.1756 or Psychrobacter_sp._A36_bc80__testmultiplegenomes.RAST.CDS.1758 or Psychrobacter_sp._A36_bc80__testmultiplegenomes.RAST.CDS.1759.

Carbon fixation pathways in prokaryotes
- NADPH + Acrylyl-CoA <=> NADP + Propionyl-CoA in the cytosol_0. propanoyl CoA NADP plus 2 oxidoreductase (EC 1.3.1.-, 1.3.1.84), encoded by Psychrobacter_sp._A36_bc80__testmultiplegenomes.RAST.CDS.668.
- FAD + Succinate + H+ => Fumarate + FADH2 in the cytosol_0. Succinate:(acceptor) oxidoreductase (EC 1.3.99.1), encoded by Psychrobacter_sp._A36_bc80__testmultiplegenomes.RAST.CDS.517 or Psychrobacter_sp._A36_bc80__testmultiplegenomes.RAST.CDS.518.

superoxide radicals degradation
- O2 + H2O2 => 2 H+ + 2 O2- in the cytosol_0. Superoxide:superoxide oxidoreductase (EC 1.15.1.1), encoded by Psychrobacter_sp._A36_bc80__testmultiplegenomes.RAST.CDS.1687 or Psychrobacter_sp._A36_bc80__testmultiplegenomes.RAST.CDS.1210 or Psychrobacter_sp._A36_bc80__testmultiplegenomes.RAST.CDS.2919.

Butanoate metabolism
- NADH + H+ + Butanal => NAD + n-Butanol in the cytosol_0. rxn02527 (EC 1.1.1.-), encoded by Psychrobacter_sp._A36_bc80__testmultiplegenomes.RAST.CDS.2880 or Psychrobacter_sp._A36_bc80__testmultiplegenomes.RAST.CDS.2881 or Psychrobacter_sp._A36_bc80__testmultiplegenomes.RAST.CDS.2879.
- ATP + CoA + Acetoacetate => PPi + AMP + H+ + Acetoacetyl-CoA in the cytosol_0. Acetoacetate:CoA ligase (AMP-forming) (EC 6.2.1.16), encoded by (Psychrobacter_sp._A36_bc80__testmultiplegenomes.RAST.CDS.106 or Psychrobacter_sp._A36_bc80__testmultiplegenomes.RAST.CDS.107) and (Psychrobacter_sp._A36_bc80__testmultiplegenomes.RAST.CDS.3532 or Psychrobacter_sp._A36_bc80__testmultiplegenomes.RAST.CDS.1317 or Psychrobacter_sp._A36_bc80__testmultiplegenomes.RAST.CDS.2393 or Psychrobacter_sp._A36_bc80__testmultiplegenomes.RAST.CDS.3531 or Psychrobacter_sp._A36_bc80__testmultiplegenomes.RAST.CDS.1316 or Psychrobacter_sp._A36_bc80__testmultiplegenomes.RAST.CDS.2392 or Psychrobacter_sp._A36_bc80__testmultiplegenomes.RAST.CDS.1315 or Psychrobacter_sp._A36_bc80__testmultiplegenomes.RAST.CDS.365).

ATP biosynthesis
- ADP [cytosol_0] + Phosphate [cytosol_0] + 4 H+ [extracellular_0] <=> H2O [cytosol_0] + ATP [cytosol_0] + 3 H+ [cytosol_0]. F1 ATPase (EC 3.6.3.14, 7.1.2.2), encoded by Psychrobacter_sp._A36_bc80__testmultiplegenomes.RAST.CDS.1006 or Psychrobacter_sp._A36_bc80__testmultiplegenomes.RAST.CDS.1005 or (Psychrobacter_sp._A36_bc80__testmultiplegenomes.RAST.CDS.1007 and Psychrobacter_sp._A36_bc80__testmultiplegenomes.RAST.CDS.1010 and Psychrobacter_sp._A36_bc80__testmultiplegenomes.RAST.CDS.1008 and Psychrobacter_sp._A36_bc80__testmultiplegenomes.RAST.CDS.1011 and Psychrobacter_sp._A36_bc80__testmultiplegenomes.RAST.CDS.1003 and Psychrobacter_sp._A36_bc80__testmultiplegenomes.RAST.CDS.1009) or Psychrobacter_sp._A36_bc80__testmultiplegenomes.RAST.CDS.1004.

superpathway of methylglyoxal degradation
- D-Lactate + Ubiquinone-8 => Pyruvate + Ubiquinol-8 in the cytosol_0. D-lactate dehydrogenase (EC 1.1.-.-, 1.1.2.4, 1.1.5.-), encoded by Psychrobacter_sp._A36_bc80__testmultiplegenomes.RAST.CDS.2617.

aerobic respiration I (cytochrome c)
- NADH + H+ + Ubiquinone-8 => NAD + Ubiquinol-8 in the cytosol_0. dihydronicotinamide adenine dinucleotide coenzyme Q reductase (EC 1.6.5.2, 1.6.5.3, 1.6.5.9), encoded by Psychrobacter_sp._A36_bc80__testmultiplegenomes.RAST.CDS.2579 or Psychrobacter_sp._A36_bc80__testmultiplegenomes.RAST.CDS.564 or (Psychrobacter_sp._A36_bc80__testmultiplegenomes.RAST.CDS.664 or Psychrobacter_sp._A36_bc80__testmultiplegenomes.RAST.CDS.663 or Psychrobacter_sp._A36_bc80__testmultiplegenomes.RAST.CDS.666) or (Psychrobacter_sp._A36_bc80__testmultiplegenomes.RAST.CDS.2883 or Psychrobacter_sp._A36_bc80__testmultiplegenomes.RAST.CDS.2882).
- Succinate + Ubiquinone-8 => Fumarate + Ubiquinol-8 in the cytosol_0. fumarate reductase complex ie FRD involved in anaerobic respiration repressed in aerobic respiration (EC 1.3.5.1, 1.3.99.1), encoded by (Psychrobacter_sp._A36_bc80__testmultiplegenomes.RAST.CDS.517 and Psychrobacter_sp._A36_bc80__testmultiplegenomes.RAST.CDS.518) or (Psychrobacter_sp._A36_bc80__testmultiplegenomes.RAST.CDS.512 or Psychrobacter_sp._A36_bc80__testmultiplegenomes.RAST.CDS.3522) or (Psychrobacter_sp._A36_bc80__testmultiplegenomes.RAST.CDS.516 or Psychrobacter_sp._A36_bc80__testmultiplegenomes.RAST.CDS.514 or Psychrobacter_sp._A36_bc80__testmultiplegenomes.RAST.CDS.515).

Sulfur metabolism
- 3-phosphoadenylylsulfate + trdrd => Adenosine 3-5-bisphosphate + H+ + Sulfite + trdox in the cytosol_0. adenosine 3 5 bisphosphate sulfite oxidized thioredoxin oxidoreductase 3 phosphoadenosine 5 phosphosulfate forming (EC 1.8.4.8), encoded by Psychrobacter_sp._A36_bc80__testmultiplegenomes.RAST.CDS.2656 or Psychrobacter_sp._A36_bc80__testmultiplegenomes.RAST.CDS.1116.
- 3 NADPH + 3 H+ + Sulfite => 3 H2O + 3 NADP + H2S in the cytosol_0. hydrogen-sulfide:NADP+ oxidoreductase (EC 1.8.1.2, 1.8.2.2), encoded by Psychrobacter_sp._A36_bc80__testmultiplegenomes.RAST.CDS.2653 or Psychrobacter_sp._A36_bc80__testmultiplegenomes.RAST.CDS.2652.

methanogenesis from H2 and CO2
- H2O + Formyl-methanofurans + 2 Oxidizedferredoxin <=> CO2 + H+ + Methanofurans + 2 Reducedferredoxin in the cytosol_0. rxn46184_c0 (EC 1.2.7.12), encoded by Psychrobacter_sp._A36_bc80__testmultiplegenomes.RAST.CDS.542 or Psychrobacter_sp._A36_bc80__testmultiplegenomes.RAST.CDS.543.

sedoheptulose bisphosphate bypass
- ATP + Sedoheptulose7-phosphate => Sedoheptulose 1,7-bisphosphate + ADP + H+ in the cytosol_0. ATP:Sedoheptulose 7-phosphate 1-phosphotransferase (EC 2.7.1.11), encoded by unknown gene.

Biosynthesis of siderophore group nonribosomal peptides
- H2O + Isochorismate => Pyruvate + 2,3-Dihydroxy-2,3-dihydrobenzoate in the cytosol_0. Isochorismate pyruvate-hydrolase (EC 3.3.2.1), encoded by Psychrobacter_sp._A36_bc80__testmultiplegenomes.RAST.CDS.613 or Psychrobacter_sp._A36_bc80__testmultiplegenomes.RAST.CDS.1227.

Pentose and glucuronate interconversions
- UTP + Glucose-1-phosphate => PPi + UDP-glucose in the cytosol_0. UTP:alpha-D-glucose-1-phosphate uridylyltransferase (EC 2.7.7.9), encoded by Psychrobacter_sp._A36_bc80__testmultiplegenomes.RAST.CDS.466 or Psychrobacter_sp._A36_bc80__testmultiplegenomes.RAST.CDS.465.
- H2O + 2 NAD + UDP-glucose <=> 2 NADH + 3 H+ + UDPglucuronate in the cytosol_0. UDP glucose NAD plus 6 oxidoreductase (EC 1.1.1.22), encoded by Psychrobacter_sp._A36_bc80__testmultiplegenomes.RAST.CDS.2377 or Psychrobacter_sp._A36_bc80__testmultiplegenomes.RAST.CDS.472.

superpathway of (Kdo)2-lipid A biosynthesis
- D-Arabinose5-phosphate <=> D-Ribulose5-phosphate in the cytosol_0. D arabinose 5 phosphate aldose ketose isomerase (EC 5.3.1.13), encoded by Psychrobacter_sp._A36_bc80__testmultiplegenomes.RAST.CDS.2824 or Psychrobacter_sp._A36_bc80__testmultiplegenomes.RAST.CDS.2825.

Inositol phosphate metabolism
- H2O + Inositol 1-phosphate => Phosphate + L-Inositol in the cytosol_0. 1D myo Inositol 1 phosphate phosphohydrolase (EC 3.1.3.25), encoded by Psychrobacter_sp._A36_bc80__testmultiplegenomes.RAST.CDS.248.
- H2O + Inositol 4-phosphate => Phosphate + L-Inositol in the cytosol_0. 1D myo Inositol 4 phosphate phosphohydrolase (EC 3.1.3.25), encoded by Psychrobacter_sp._A36_bc80__testmultiplegenomes.RAST.CDS.248.

sporopollenin precursors biosynthesis
- H2O + Lauroyl-CoA => CoA + H+ + ddca in the cytosol_0. lauroyl CoA hydrolase (EC 3.1.2.2), encoded by Psychrobacter_sp._A36_bc80__testmultiplegenomes.RAST.CDS.1136 or Psychrobacter_sp._A36_bc80__testmultiplegenomes.RAST.CDS.1135.

Cyanoamino acid metabolism
- L-Glutamate + L-3-Cyanoalanine <=> H2O + gamma-Glutamyl-beta-cyanoalanine in the cytosol_0. (5-Glutamyl)-peptide:amino-acid 5-glutamyltransferase (EC 2.3.2.2), encoded by Psychrobacter_sp._A36_bc80__testmultiplegenomes.RAST.CDS.2435 or Psychrobacter_sp._A36_bc80__testmultiplegenomes.RAST.CDS.2436.

L-lysine biosynthesis I
- Pyruvate + L-Aspartate4-semialdehyde => 2 H2O + H+ + Dihydrodipicolinate in the cytosol_0. L Aspartate 4 semialdehyde hydro lyase adding pyruvate and cyclizing (EC 4.2.1.52), encoded by Psychrobacter_sp._A36_bc80__testmultiplegenomes.RAST.CDS.392.

superpathway of phospholipid biosynthesis I (bacteria)
- Glycerol-3-phosphate + strcoa => CoA + 1-octadecanoyl-sn-glycerol 3-phosphate in the cytosol_0. acyl CoA sn glycerol 3 phosphate 1 O acyltransferase (EC 2.3.1.15), encoded by Psychrobacter_sp._A36_bc80__testmultiplegenomes.RAST.CDS.422 or Psychrobacter_sp._A36_bc80__testmultiplegenomes.RAST.CDS.421.

Tyrosine metabolism
- 5-Carboxymethyl-2-hydroxymuconate <=> 5-Carboxy-2-oxohept-3-enedioate in the cytosol_0. 5 Carboxymethyl 2 hydroxymuconate delta2 delta4 2 oxo delta3 isomerase (EC 5.3.3.10), encoded by Psychrobacter_sp._A36_bc80__testmultiplegenomes.RAST.CDS.419.
- H+ + Fumarate + Acetoacetate <=> H2O + Fumarylacetoacetate in the cytosol_0. 4 fumarylacetoacetate fumarylhydrolase (EC 3.7.1.2), encoded by (Psychrobacter_sp._A36_bc80__testmultiplegenomes.RAST.CDS.2458 or Psychrobacter_sp._A36_bc80__testmultiplegenomes.RAST.CDS.2457) or (Psychrobacter_sp._A36_bc80__testmultiplegenomes.RAST.CDS.122 or Psychrobacter_sp._A36_bc80__testmultiplegenomes.RAST.CDS.123).

Lipoic acid metabolism
- ATP + Lipoate => PPi + Lipoyl-AMP in the cytosol_0. ATP:lipoate adenylyltransferase (EC 2.7.7.63), encoded by Psychrobacter_sp._A36_bc80__testmultiplegenomes.RAST.CDS.330.
- ATP + (R)-Lipoic acid => PPi + Lipoyl-AMP in the cytosol_0. ATP:lipoate adenylyltransferase (EC 2.7.7.63), encoded by Psychrobacter_sp._A36_bc80__testmultiplegenomes.RAST.CDS.330.

Starch and sucrose metabolism
- H2O + Trehalose 6-phosphate => Phosphate + TRHL in the cytosol_0. Trehalose-6-phosphate phosphohydrolase (EC 3.1.3.12), encoded by Psychrobacter_sp._A36_bc80__testmultiplegenomes.RAST.CDS.2603.

Galactose metabolism
- UDP-glucose <=> UDP-galactose in the cytosol_0. UDPglucose 4-epimerase (EC 5.1.3.2), encoded by Psychrobacter_sp._A36_bc80__testmultiplegenomes.RAST.CDS.496 or Psychrobacter_sp._A36_bc80__testmultiplegenomes.RAST.CDS.497.

rubber biosynthesis
- Isopentenyldiphosphate + Farnesyldiphosphate => PPi + H+ + trans,trans,cis-Geranylgeranyl diphosphate in the cytosol_0. Farnesyl diphosphate Isopentenyl diphosphate farnesyl cistransferase (EC 2.5.1.-), encoded by Psychrobacter_sp._A36_bc80__testmultiplegenomes.RAST.CDS.1920.

formaldehyde oxidation II (glutathione-dependent)
- NADP + S-(Hydroxymethyl)glutathione <=> NADPH + H+ + S-Formylglutathione in the cytosol_0. S-(hydroxymethyl)glutathione:NADP+ oxidoreductase (EC 1.1.1.284), encoded by Psychrobacter_sp._A36_bc80__testmultiplegenomes.RAST.CDS.1619 or Psychrobacter_sp._A36_bc80__testmultiplegenomes.RAST.CDS.1620 or Psychrobacter_sp._A36_bc80__testmultiplegenomes.RAST.CDS.891 or Psychrobacter_sp._A36_bc80__testmultiplegenomes.RAST.CDS.1618 or Psychrobacter_sp._A36_bc80__testmultiplegenomes.RAST.CDS.890.

Geraniol degradation
- 3-Hydroxy-3-(4-methylpent-3-en-1-yl)glutaryl-CoA <=> Acetate + 7-Methyl-3-oxo-6-octenoyl-CoA in the cytosol_0. 3 hydroxy 3 4 methylpent 3 en 1 ylglutaryl CoA acetate lyase 7 methyl 3 oxooct 6 enoyl CoA forming (EC 4.1.3.26, 4.1.3.4), encoded by Psychrobacter_sp._A36_bc80__testmultiplegenomes.RAST.CDS.99.

adenosylcobalamin biosynthesis II (aerobic)
- S-Adenosyl-L-methionine + UroporphyrinogenIII <=> S-Adenosyl-homocysteine + H+ + Precorrin 1 in the cytosol_0. S-adenosyl-L-methionine:uroporphyrinogen-III C-methyltransferase (EC 2.1.1.107), encoded by Psychrobacter_sp._A36_bc80__testmultiplegenomes.RAST.CDS.2660 or Psychrobacter_sp._A36_bc80__testmultiplegenomes.RAST.CDS.2659 or Psychrobacter_sp._A36_bc80__testmultiplegenomes.RAST.CDS.2661.
- S-Adenosyl-L-methionine + Precorrin 1 <=> S-Adenosyl-homocysteine + Precorrin 2 in the cytosol_0. S-adenosyl-L-methionine:precorrin-1 C-methyltransferase (EC 2.1.1.107), encoded by Psychrobacter_sp._A36_bc80__testmultiplegenomes.RAST.CDS.2661 or Psychrobacter_sp._A36_bc80__testmultiplegenomes.RAST.CDS.2659 or Psychrobacter_sp._A36_bc80__testmultiplegenomes.RAST.CDS.2660.

D-Alanine metabolism
- L-Alanine <=> D-Alanine in the cytosol_0. alanine racemase (EC 5.1.1.1), encoded by Psychrobacter_sp._A36_bc80__testmultiplegenomes.RAST.CDS.2780.
- ATP + 2 D-Alanine => ADP + Phosphate + H+ + Ala-Ala in the cytosol_0. D-AlanineD-Alanine ligase (ADP-forming) (EC 6.3.2.4), encoded by Psychrobacter_sp._A36_bc80__testmultiplegenomes.RAST.CDS.1494.

Biosynthesis of unsaturated fatty acids
- H2O + strcoa => CoA + H+ + ocdca in the cytosol_0. Stearoyl CoA hydrolase (EC 3.1.2.2), encoded by Psychrobacter_sp._A36_bc80__testmultiplegenomes.RAST.CDS.1135 or Psychrobacter_sp._A36_bc80__testmultiplegenomes.RAST.CDS.1136.

Tryptophan metabolism
- 2-Amino-3-carboxymuconate semialdehyde => H2O + Quinolinate in the cytosol_0. rxn02989, encoded by unknown gene.

phenylmercury acetate degradation
- NADP + Hg <=> NADPH + H+ + Hg2+ in the cytosol_0. Hg:NADP+ oxidoreductase (EC 1.16.1.1), encoded by Psychrobacter_sp._A36_bc80__testmultiplegenomes.RAST.CDS.2475 or Psychrobacter_sp._A36_bc80__testmultiplegenomes.RAST.CDS.2474.

Selenocompound metabolism
- H2O + ATP + Selenide => Phosphate + AMP + 2 H+ + Selenophosphate in the cytosol_0. ATP:selenide, water phosphotransferase (EC 2.7.9.3), encoded by Psychrobacter_sp._A36_bc80__testmultiplegenomes.RAST.CDS.3486.

long-chain fatty acid activation
- ATP + CoA + ocdca => PPi + AMP + H+ + strcoa in the cytosol_0. acyl coenzyme A ligase (EC 6.2.1.3), encoded by Psychrobacter_sp._A36_bc80__testmultiplegenomes.RAST.CDS.1317 or Psychrobacter_sp._A36_bc80__testmultiplegenomes.RAST.CDS.3532 or Psychrobacter_sp._A36_bc80__testmultiplegenomes.RAST.CDS.1316 or Psychrobacter_sp._A36_bc80__testmultiplegenomes.RAST.CDS.2392 or Psychrobacter_sp._A36_bc80__testmultiplegenomes.RAST.CDS.1315 or Psychrobacter_sp._A36_bc80__testmultiplegenomes.RAST.CDS.3531 or Psychrobacter_sp._A36_bc80__testmultiplegenomes.RAST.CDS.365 or Psychrobacter_sp._A36_bc80__testmultiplegenomes.RAST.CDS.2393.
- ATP + CoA + Myristic acid => PPi + AMP + H+ + Myristoyl-CoA in the cytosol_0. acyl coenzyme A ligase (EC 6.2.1.3), encoded by Psychrobacter_sp._A36_bc80__testmultiplegenomes.RAST.CDS.365 or Psychrobacter_sp._A36_bc80__testmultiplegenomes.RAST.CDS.3531 or Psychrobacter_sp._A36_bc80__testmultiplegenomes.RAST.CDS.1315 or Psychrobacter_sp._A36_bc80__testmultiplegenomes.RAST.CDS.1316 or Psychrobacter_sp._A36_bc80__testmultiplegenomes.RAST.CDS.2392 or Psychrobacter_sp._A36_bc80__testmultiplegenomes.RAST.CDS.2393 or Psychrobacter_sp._A36_bc80__testmultiplegenomes.RAST.CDS.1317 or Psychrobacter_sp._A36_bc80__testmultiplegenomes.RAST.CDS.3532.

L-valine degradation I
- FADH2 + Methacrylyl-CoA => FAD + H+ + Isobutyryl-CoA in the cytosol_0. isobutyryl CoA dehydrogenase (EC 1.3.8.-), encoded by Psychrobacter_sp._A36_bc80__testmultiplegenomes.RAST.CDS.2857.

Caprolactam degradation
- H2O + 2-Oxepanone <=> H+ + 6-Hydroxyhexanoate in the cytosol_0. epsilon-Caprolactone lactonohydrolase (EC 3.1.1.-, 3.1.1.17), encoded by Psychrobacter_sp._A36_bc80__testmultiplegenomes.RAST.CDS.3377.

trehalose biosynthesis I
- UDP-glucose + D-glucose-6-phosphate <=> UDP + Trehalose 6-phosphate in the cytosol_0. UDPglucose:D-glucose-6-phosphate 1-alpha-D-glucosyltransferase (EC 2.4.1.15), encoded by Psychrobacter_sp._A36_bc80__testmultiplegenomes.RAST.CDS.2604.

Aminobenzoate degradation
- H2O + 4-Nitrophenyl phosphate => Phosphate + PNP in the cytosol_0. 4-Nitrophenyl phosphate phosphohydrolase (EC 3.1.3.1, 3.1.3.2, 3.1.3.41), encoded by Psychrobacter_sp._A36_bc80__testmultiplegenomes.RAST.CDS.823.

superpathway of histidine, purine, and pyrimidine biosynthesis
- S-Dihydroorotate + Ubiquinone-8 => Orotate + Ubiquinol-8 in the cytosol_0. S dihydroorotate quinone oxidoreductase (EC 1.3.3.1, 1.3.5.2), encoded by Psychrobacter_sp._A36_bc80__testmultiplegenomes.RAST.CDS.2252.

9-decynoate biosynthesis
- ATP + Decanoate + ACP => PPi + AMP + H+ + Decanoyl-ACP in the cytosol_0. acyl-[acyl-carrier-protein] synthetase  (n-C10:0) (EC 6.2.1.20), encoded by Psychrobacter_sp._A36_bc80__testmultiplegenomes.RAST.CDS.3751.

pyruvate fermentation to ethanol II
- Pyruvate + H+ => CO2 + Acetaldehyde in the cytosol_0. pyruvate carboxy lyase acetaldehyde forming (EC 4.1.1.1), encoded by Psychrobacter_sp._A36_bc80__testmultiplegenomes.RAST.CDS.3051 or Psychrobacter_sp._A36_bc80__testmultiplegenomes.RAST.CDS.3050.

beta-alanine biosynthesis II
- ATP + CoA + Propionate => PPi + AMP + H+ + Propionyl-CoA in the cytosol_0. Propanoate:CoA ligase (AMP-forming) (EC 6.2.1.1, 6.2.1.17), encoded by Psychrobacter_sp._A36_bc80__testmultiplegenomes.RAST.CDS.2860 or Psychrobacter_sp._A36_bc80__testmultiplegenomes.RAST.CDS.2861 or Psychrobacter_sp._A36_bc80__testmultiplegenomes.RAST.CDS.2859.

aminopropanol phosphate biosynthesis II
- H+ + L-2-Amino-acetoacetate => CO2 + Aminoacetone in the cytosol_0. L-2-amino-3-oxobutanoate decarboxylation (spontaneous), encoded by Psychrobacter_sp._A36_bc80__testmultiplegenomes.RAST.CDS.1169.

thiamine diphosphate biosynthesis I (E. coli)
- 2 H+ + 4-Amino-2-methyl-5-diphosphomethylpyrimidine + (2R,5Z)-4-methyl-5-[2-(phosphonatooxy)ethylidene]-2,5-dihydro-1,3-thiazole-2-carboxylate => CO2 + PPi + Thiamine phosphate in the cytosol_0. thiamin phosphate synthase (EC 2.5.1.3), encoded by Psychrobacter_sp._A36_bc80__testmultiplegenomes.RAST.CDS.3319.

thiazole biosynthesis II (aerobic bacteria)
- 2 H2O + H+ + (2R,5Z)-4-methyl-5-[2-(phosphonatooxy)ethylidene]-2,5-dihydro-1,3-thiazole-2-carboxylate + C-terminal Gly-Gly residue => 1-deoxy-D-xylulose5-phosphate + Iminoglycine + C-terminal Gly-NH-CH(2)-C(O)SH residue in the cytosol_0. thiazole synthase (EC 2.8.1.10), encoded by Psychrobacter_sp._A36_bc80__testmultiplegenomes.RAST.CDS.245.

L-lysine degradation VII
- H2O2 + 2-Oxo-6-aminocaproate => H2O + CO2 + 5-Aminopentanoate in the cytosol_0. RXN-8243, encoded by unknown gene.

biotin biosynthesis II
- L-Lysine + 8-Amino-7-oxononanoate <=> 7-8-Diaminononanoate + Allysine in the cytosol_0. L-lysine:8-amino-7-oxononanoate aminotransferase (EC 2.6.1.105), encoded by Psychrobacter_sp._A36_bc80__testmultiplegenomes.RAST.CDS.67.

pyruvate fermentation to acetate and lactate I
- NAD + CoA + Pyruvate => NADH + CO2 + Acetyl-CoA in the cytosol_0. pyruvate:NAD+ 2-oxidoreductase (CoA-acetylating) (EC 1.2.1.-, 1.2.1.M10, 1.2.4.1), encoded by (Psychrobacter_sp._A36_bc80__testmultiplegenomes.RAST.CDS.2081 or Psychrobacter_sp._A36_bc80__testmultiplegenomes.RAST.CDS.2080) or (Psychrobacter_sp._A36_bc80__testmultiplegenomes.RAST.CDS.3165 or Psychrobacter_sp._A36_bc80__testmultiplegenomes.RAST.CDS.3166 or Psychrobacter_sp._A36_bc80__testmultiplegenomes.RAST.CDS.3164) or (Psychrobacter_sp._A36_bc80__testmultiplegenomes.RAST.CDS.3162 or Psychrobacter_sp._A36_bc80__testmultiplegenomes.RAST.CDS.3163).

arsenic detoxification (yeast)
- H+ [extracellular_0] + Arsenite [cytosol_0] <=> H+ [cytosol_0] + Arsenite [extracellular_0]. arsenite:proton antiport, encoded by Psychrobacter_sp._A36_bc80__testmultiplegenomes.RAST.CDS.2783.

methylerythritol phosphate pathway I
- H2O + 1-Hydroxy-2-methyl-2-butenyl 4-diphosphate + Oxidized-flavodoxins <=> 2 H+ + 2-C-methyl-D-erythritol2-4-cyclodiphosphate + Reduced-flavodoxins in the cytosol_0. rxn43581_c0 (EC 1.17.7.3), encoded by Psychrobacter_sp._A36_bc80__testmultiplegenomes.RAST.CDS.1805 or Psychrobacter_sp._A36_bc80__testmultiplegenomes.RAST.CDS.1806.

lipoate biosynthesis and incorporation III (Bacillus)
- Octanoyl-ACP + Gcv-H <=> H+ + ACP + N(6)-octanoyl-L-lysine residue in the cytosol_0. octanoyl:GcvH transferase (EC 2.3.1.181), encoded by Psychrobacter_sp._A36_bc80__testmultiplegenomes.RAST.CDS.3122.

pyoverdine I biosynthesis
- NADPH + O2 + Ornithine <=> H2O + NADP + (2S)-2-azaniumyl-5-(hydroxyamino)pentanoate in the cytosol_0. rxn42682_c0 (EC 1.14.13.195), encoded by Psychrobacter_sp._A36_bc80__testmultiplegenomes.RAST.CDS.3021.

iron reduction and absorption
- 2 Fe2+ + NAD + H+ => 2 fe3 + NADH in the cytosol_0. Fe2 plus NAD plus oxidoreductase (EC 1.16.1.7), encoded by unknown gene.

Lipid A-core biosynthesis (E. coli K-12)
- 3 H+ + kdo2-lipid a + ADP-L-glycero-D-manno-heptose => ADP + heptosyl-kdo2-lipidA in the cytosol_0. heptosyltransferase I (LPS core synthesis) (EC 2.4.-.-), encoded by unknown gene.
- ADP-L-glycero-D-manno-heptose + heptosyl-kdo2-lipidA => heptosyl-heptosyl-kdo2-lipidA + ADP in the cytosol_0. heptosyltransferase II (LPS core synthesis) (EC 2.-.-.-), encoded by unknown gene.